One subsystem of Path2Models BMID000000140205, a genome-scale metabolic model of Shewanella sediminis (strain HAW-EB3): 18 reactions and 27 genes.
The model assigns no subsystems; reactions are grouped by the KEGG pathway of their KEGG reaction, so a group may be only a fragment of its pathway. Arrows are two-way because the pipeline did not curate directions.

reaction | equation | compartment | EC | gene rule | PMID
D-glycero-beta-D-manno-heptose 1,7-bisphosphate 7-phosphohydrolase | D-glycero-beta-D-manno-heptose 1,7-bisphosphate + H2O <-> D-glycero-beta-D-manno-heptose 1-phosphate + phosphate | intracellular | 3.1.3.82 | Ssed_1783 or MetaCyc_GH7Q_1830_MONOMER | -
ATP:D-glycero-beta-D-manno-heptose 1-phosphate adenylyltransferase | H(+) + D-glycero-beta-D-manno-heptose 1-phosphate + ATP <-> diphosphate(3-) + ADP-D-glycero-D-manno-heptose(2-) | intracellular | 2.7.7.70 | Ssed_3812 or MetaCyc_GH7Q_3946_MONOMER | -
CTP:3-deoxy-D-manno-octulosonate cytidylyltransferase | H(+) + diphosphate(3-) + CMP-3-deoxy-D-manno-octulosonate <-> CTP(3-) + 3-deoxy-D-manno-octulosonate | intracellular | 2.7.7.38 | Ssed_2424 or MetaCyc_GH7Q_2513_MONOMER | -
3-Deoxy-D-manno-octulosonate-8-phosphate 8-phosphohydrolase | phosphate + 3-deoxy-D-manno-octulosonate <-> 8-phosphonato-3-deoxy-D-manno-oct-2-ulosonate(3-) + H2O | intracellular | 3.1.3.45 | Ssed_0730 or MetaCyc_GH7Q_751_MONOMER | -
phosphoenolpyruvate:D-arabinose-5-phosphate C-(1-carboxyvinyl)transferase (phosphate-hydrolysing, 2-carboxy-2-oxoethyl-forming) | D-arabinose 5-phosphate + H2O + phosphoenolpyruvate <-> 8-phosphonato-3-deoxy-D-manno-oct-2-ulosonate(3-) + phosphate | intracellular | 2.5.1.55, 4.1.2.16 | Ssed_3450 or MetaCyc_GH7Q_3570_MONOMER | -
ATP:D-glycero-beta-D-manno-heptose 7-phosphate 1-phosphotransferase | H(+) + D-glycero-beta-D-manno-heptose 1,7-bisphosphate + ADP <-> D-glycero-beta-D-manno-heptose 7-phosphate + ATP | intracellular | 2.7.1.167 | Ssed_3812 | -
R05075 | holo-[acyl-carrier protein] + Kdo2-lipid A(6-) <-> (KDO)2-(lauroyl)-lipid IVA + myristoyl-[acyl-carrier protein] | intracellular | 2.3.1.- | Ssed_2595 | -
R05146 | (KDO)2-(lauroyl)-lipid IVA + holo-[acyl-carrier protein] <-> a dodecanoyl-[acp] + (KDO)2-lipid IVA | intracellular | 2.3.1.- | Ssed_3813 or MetaCyc_GH7Q_3947_MONOMER | -
CMP-3-deoxy-D-manno-oct-2-ulosonate:(KDO)-lipid IVA 3-deoxy-D-manno-oct-2-ulosonate transferase | H(+) + CMP + (KDO)2-lipid IVA <-> (KDO)-lipid IVA + CMP-3-deoxy-D-manno-octulosonate | intracellular | 2.4.99.13 | Ssed_0104 or MetaCyc_GH7Q_107_MONOMER | -
CMP-3-deoxy-D-manno-oct-2-ulosonate:lipid IVA 3-deoxy-D-manno-oct-2-ulosonate transferase | H(+) + (KDO)-lipid IVA + CMP <-> lipid IVA(4-) + CMP-3-deoxy-D-manno-octulosonate | intracellular | 2.4.99.12 | Ssed_0104 or MetaCyc_GH7Q_107_MONOMER | -
ATP:2,3,2',3'-tetrakis(3-hydroxytetradecanoyl)-D-glucosaminyl-beta-D-1,6-glucosaminyl-alpha-phosphate 4-O'-phosphotransferase | H(+) + lipid IVA(4-) + ADP <-> lipid A disaccharide + ATP | intracellular | 2.7.1.130 | Ssed_2825 or MetaCyc_GH7Q_2923_MONOMER | -
UDP-2,3-bis(3-hydroxytetradecanoyl)glucosamine:2,3-bis-(3-hydroxytetradecanoyl)-alpha-D-glucosaminyl-1-phosphate 2,3-bis(3-hydroxytetradecanoyl)-glucosaminyltransferase | H(+) + lipid A disaccharide + UDP <-> UDP-2,3-bis(3-hydroxytetradecanoyl)-D-glucosamine(2-) + lipid X(2-) | intracellular | 2.4.1.182 | Ssed_3148 or MetaCyc_GH7Q_3266_MONOMER | -
UDP-2,3-bis[(3R)-3-hydroxymyristoyl]-alpha-D-glucosamine 2,3-bis[(3R)-3-hydroxymyristoyl]-beta-D-glucosaminyl 1-phosphate phosphohydrolase | 2 H(+) + lipid X(2-) + UMP(2-) <-> UDP-2,3-bis(3-hydroxytetradecanoyl)-D-glucosamine(2-) + H2O | intracellular | 3.6.1.54 | Ssed_1536 or MetaCyc_GH7Q_1579_MONOMER | -
(3R)-3-hydroxymyristoyl-[acyl-carrier protein]:UDP-3-O-[(3R)-3-hydroxymyristoyl]-alpha-D-glucosamine N-acetyltransferase | UDP-2,3-bis(3-hydroxytetradecanoyl)-D-glucosamine(2-) + holo-[acyl-carrier protein] <-> (3R)-3-Hydroxytetradecanoyl-[acyl-carrier protein] + UDP-3-O-[(3R)-3-hydroxytetradecanoyl]-D-glucosamine(1-) | intracellular | 2.3.1.191 | Ssed_3151 | -
(R)-3-Hydroxytetradecanoly-[acyl-carrier-protein]:UDP-N-acetyl-glucosamine 3-O-(3-hydroxytetradecanoyl)transferase | UDP-3-O-[(3R)-3-hydroxytetradecanoyl]-N-acetyl-alpha-D-glucosamine + holo-[acyl-carrier protein] <-> (3R)-3-Hydroxytetradecanoyl-[acyl-carrier protein] + UDP-N-acetyl-alpha-D-glucosamine(2-) | intracellular | 2.3.1.129 | Ssed_3149 | -
UDP-3-O-[(3R)-3-hydroxymyristoyl]-N-acetylglucosamine amidohydrolase | H2O + UDP-3-O-[(3R)-3-hydroxytetradecanoyl]-N-acetyl-alpha-D-glucosamine <-> UDP-3-O-[(3R)-3-hydroxytetradecanoyl]-D-glucosamine(1-) + acetate | intracellular | 3.5.1.108 | Ssed_0415 or MetaCyc_GH7Q_424_MONOMER | -
ATP:(KDO)-lipid IVA 3-deoxy-alpha-D-manno-oct-2-ulopyranose 4-phosphotransferase | H(+) + 4-phospho-(KDO)-lipid IVA + ADP <-> (KDO)-lipid IVA + ATP | intracellular | 2.7.1.166 | Ssed_0105 or MetaCyc_GH7Q_108_MONOMER | -
D-glycero-alpha-D-manno-heptose 1,7-bisphosphate 7-phosphohydrolase | H2O + D-glycero-alpha-D-manno-heptose 1,7-bisphosphate <-> D-glycero-alpha-D-manno-heptose 1-phosphate + phosphate | intracellular | 3.1.3.83 | Ssed_1783 | -

Subsystem: Lipopolysaccharide biosynthesis